Lipopolysaccharide biosynthesis in an organism or community that the file does not name
Subsystem of Pseudomonas_A_stutzeri_MAG_01_testmultiplegenomes (TheMEMOLab/SalmonMicrobialGenomeAtlas_SMGA), a genome-scale metabolic model of an organism or community that the file does not name. It holds 18 reactions and 16 genes.
The model file names no subsystems; reactions are grouped by the subsystem or pathway that their identifiers have in BiGG, VMH, KEGG or MetaCyc, so a group may be only a fragment of its pathway.

reaction | equation | compartment | EC | gene rule | PMID
phosphoenolpyruvate D arabinose 5 phosphate C 1 carboxyvinyltransferase phosphate hydrolysing 2 carboxy 2 oxoethyl forming | H2O + Phosphoenolpyruvate + D-Arabinose 5-phosphate → Phosphate + 3-Deoxy-D-manno-octulosonate 8-phosphate | cytosol | 2.5.1.55, 4.1.2.16 | Pseudomonas_A_stutzeri_MAG_01__testmultiplegenomes.RAST.CDS.2664 or Pseudomonas_A_stutzeri_MAG_01__testmultiplegenomes.RAST.CDS.2447 | -
3 Deoxy D manno octulosonate 8 phosphate 8 phosphohydrolase | H2O + 3-Deoxy-D-manno-octulosonate 8-phosphate → Phosphate + 3-Deoxy-D-manno-2-octulosonate | cytosol | 3.1.3.45 | Pseudomonas_A_stutzeri_MAG_01__testmultiplegenomes.RAST.CDS.102 | -
CTP 3 deoxy D manno octulosonate cytidylyltransferase | CTP + 3-Deoxy-D-manno-2-octulosonate → H+ + Diphosphate + CMP-3-deoxy-D-manno-octulosonate | cytosol | 2.7.7.38 | Pseudomonas_A_stutzeri_MAG_01__testmultiplegenomes.RAST.CDS.1993 | -
CMP 3 deoxy D manno oct 2 ulosonate lipid IVA 3 deoxy D manno oct 2 ulosonate transferase | CMP-3-deoxy-D-manno-octulosonate + 2,3,2'3'-Tetrakis(beta-hydroxymyristoyl)-D-glucosaminyl-1,6-beta-D-glucosamine 1,4'-bisphosphate ⇌ H+ + CMP + KDO-lipid IV(A) | cytosol | 2.4.99.12 | Pseudomonas_A_stutzeri_MAG_01__testmultiplegenomes.RAST.CDS.424 | -
CMP 3 deoxy D manno oct 2 ulosonate KDO lipid IVA 3 deoxy D manno oct 2 ulosonate transferase | CMP-3-deoxy-D-manno-octulosonate + KDO-lipid IV(A) ⇌ H+ + CMP + KDO(2)-lipid IV(A) | cytosol | 2.4.99.13 | Pseudomonas_A_stutzeri_MAG_01__testmultiplegenomes.RAST.CDS.424 | -
R05146 | KDO(2)-lipid IV(A) + Dodecanoyl-ACP (n-C12:0ACP) → ACP + KDO(2)-lipid IV(A) with laurate | cytosol | 2.3.1.-, 2.3.1.241 | Pseudomonas_A_stutzeri_MAG_01__testmultiplegenomes.RAST.CDS.3344 or Pseudomonas_A_stutzeri_MAG_01__testmultiplegenomes.RAST.CDS.4533 | -
R05075 | Myristoyl-ACP (n-C14:0ACP) + KDO(2)-lipid IV(A) with laurate → ACP + KDO(2)-lipid (A) | cytosol | 2.3.1.- | unknown gene | -
D glycero beta D manno heptose 7 phosphate aldose ketose isomerase | Sedoheptulose 7-phosphate → D-Glycero-D-manno-heptose 7-phosphate | cytosol | 5.3.1.28 | unknown gene | -
ATP D glycero beta D manno heptose 7 phosphate 1 phosphotransferase | ATP + D-Glycero-D-manno-heptose 7-phosphate → H+ + ADP + D-Glycero-D-manno-heptose 1,7-bisphosphate | cytosol | 2.7.1.167 | Pseudomonas_A_stutzeri_MAG_01__testmultiplegenomes.RAST.CDS.2849 or Pseudomonas_A_stutzeri_MAG_01__testmultiplegenomes.RAST.CDS.2849 | -
D glycero beta D manno heptose 1 7 bisphosphate 7 phosphohydrolase | H2O + D-Glycero-D-manno-heptose 1,7-bisphosphate → Phosphate + D-Glycero-D-manno-heptose 1-phosphate | cytosol | 3.1.3.82 | unknown gene | -
ATP D glycero beta D manno heptose 1 phosphate adenylyltransferase | ATP + D-Glycero-D-manno-heptose 1-phosphate → Diphosphate + ADP-D-glycero-D-manno-heptose | cytosol | 2.7.7.70 | Pseudomonas_A_stutzeri_MAG_01__testmultiplegenomes.RAST.CDS.2849 or Pseudomonas_A_stutzeri_MAG_01__testmultiplegenomes.RAST.CDS.2849 | -
ADP D glycero D manno heptose 6 epimerase | ADP-D-glycero-D-manno-heptose → ADP-L-glycero-D-manno-heptose | cytosol | 5.1.3.20 | unknown gene | -
3 Hydroxytetradecanoly acyl carrier protein UDP N acetyl glucosamine 3 O 3 hydroxytetradecanoyltransferase | H+ + UDP-N-acetyl-D-glucosamine + (R)-3-Hydroxytetradecanoyl-[acyl-carrier protein] → UDP-3-O-(3-hydroxytetradecanoyl)-N-acetylglucosamine + ACP | cytosol | 2.3.1.129 | Pseudomonas_A_stutzeri_MAG_01__testmultiplegenomes.RAST.CDS.2671 or (Pseudomonas_A_stutzeri_MAG_01__testmultiplegenomes.RAST.CDS.4340 or Pseudomonas_A_stutzeri_MAG_01__testmultiplegenomes.RAST.CDS.2006) | -
UDP 3 O 3R 3 hydroxymyristoyl N acetylglucosamine amidohydrolase | H2O + UDP-3-O-(3-hydroxytetradecanoyl)-N-acetylglucosamine ⇌ Acetate + UDP-3-O-(3-hydroxytetradecanoyl)-D-glucosamine | cytosol | 3.5.1.108 | Pseudomonas_A_stutzeri_MAG_01__testmultiplegenomes.RAST.CDS.156 | -
3R 3 hydroxymyristoyl acyl carrier protein UDP 3 O 3R 3 hydroxymyristoyl alpha D glucosamine N acetyltransferase | UDP-3-O-(3-hydroxytetradecanoyl)-D-glucosamine + (R)-3-Hydroxytetradecanoyl-[acyl-carrier protein] → UDP-2,3-bis(3-hydroxytetradecanoyl)glucosamine + ACP | cytosol | 2.3.1.191 | Pseudomonas_A_stutzeri_MAG_01__testmultiplegenomes.RAST.CDS.2673 | -
UDP 2 3 bis3R 3 hydroxymyristoyl alpha D glucosamine 2 3 bis3R 3 hydroxymyristoyl beta D glucosaminyl 1 phosphate phosphohydrolase | H2O + UDP-2,3-bis(3-hydroxytetradecanoyl)glucosamine → 2 H+ + UMP + 2,3-Bis(3-hydroxytetradecanoyl)-beta-D-glucosaminyl 1-phosphate | cytosol | 3.6.1.54 | Pseudomonas_A_stutzeri_MAG_01__testmultiplegenomes.RAST.CDS.3320 | -
UDP 2 3 bis3 hydroxytetradecanoylglucosamine 2 3 bis 3 hydroxytetradecanoyl alpha D glucosaminyl 1 phosphate 2 3 bis3 hydroxytetradecanoyl glucosaminyltransferase | UDP-2,3-bis(3-hydroxytetradecanoyl)glucosamine + 2,3-Bis(3-hydroxytetradecanoyl)-beta-D-glucosaminyl 1-phosphate ⇌ UDP + Lipid A Disaccharide | cytosol | 2.4.1.182 | Pseudomonas_A_stutzeri_MAG_01__testmultiplegenomes.RAST.CDS.2670 | -
ATP 2 3 2 3 tetrakis3 hydroxytetradecanoyl D glucosaminyl beta D 1 6 glucosaminyl alpha phosphate 4 O phosphotransferase | ATP + Lipid A Disaccharide → H+ + ADP + 2,3,2'3'-Tetrakis(beta-hydroxymyristoyl)-D-glucosaminyl-1,6-beta-D-glucosamine 1,4'-bisphosphate | cytosol | 2.7.1.130 | Pseudomonas_A_stutzeri_MAG_01__testmultiplegenomes.RAST.CDS.1991 | -